One subsystem of P1_C1 (Mvgnu/glyclact), a genome-scale metabolic model of an organism or community that the file does not name: 3 reactions and 2 genes.
The model file names no subsystems; reactions are grouped by the subsystem or pathway that their identifiers have in BiGG, VMH, KEGG or MetaCyc, so a group may be only a fragment of its pathway.

- Betaine aldehyde + FAD + H2O -> FADH2 + Glycine betaine + H+ in the cytosol. BEF, no gene assigned.
- L-2,4-Diaminobutanoate + 2-Oxoglutarate + H+ -> L-Aspartate 4-semialdehyde + L-Glutamate in the cytosol. DABAAT (EC 2.6.1.76), encoded by PJILOCCA_02237.
- L-Serine <-> D-Serine in the cytosol. Serine racemase (EC 5.1.1.10, 5.1.1.18), encoded by PJILOCCA_00658.

Subsystem: Glycine, serine and threonine metabolism